ReconX (opencobra/cobratoolbox): R Group Synthesis
Organism: an organism or community that the file does not name
50 reactions and 1 gene.

- CoA + R total ⇌ R total Coenzyme A in the cytosol. R group coenzyme a ligase, encoded by ''. HR fatty acid metabolism - R groups = acyl groups, Rtotal, Rtotal2, Rtotal3 correspond to three possible acyl groups added to glycerol Carbon stoichiometry normalized wrt C16 R1 - C16 groups R2 - essential FA + associated derivatives R3 - non-essential, dietary FA (C18) R4 - monounsaturated FA R5 -other (C26, C24) NJ
- R total Coenzyme A ⇌ Palmitoyl-CoA (n-C16:0CoA) in the cytosol. R group to palmitate conversion, encoded by ''. cytosolic conversion of pooled FA into palmitate (so subsequent transport into mit w/ FA oxidation can occur). Since Carbon stoichiometry normalized wrt C16 ratio between Rgroupcoa and pmtcoa is 1:1 HR fatty acid metabolism - R groups = acyl groups, Rtotal, Rtotal2, Rtotal3 correspond to three possible acyl groups added to glycerol R1 - C16 groups R2 - essential FA + associated derivatives R3 - non-essential, dietary FA (C18) R4 - monounsaturated FA R5 -other (C26, C24) NJ
- Palmitoyl-CoA (n-C16:0CoA) → R group 1 Coenzyme A in the cytosol. R group artificial flux, encoded by ''.
- R group 1 Coenzyme A + R group 2 Coenzyme A → 2 R total 3 Coenzyme A in the cytosol. R total flux 3 position, encoded by ''.
- CoA + R total 3 position ⇌ R total 3 Coenzyme A in the cytosol. R group coenzyme a ligase, encoded by ''. HR fatty acid metabolism - R groups = acyl groups, Rtotal, Rtotal2, Rtotal3 correspond to three possible acyl groups added to glycerol Carbon stoichiometry normalized wrt C16 R1 - C16 groups R2 - essential FA + associated derivatives R3 - non-essential, dietary FA (C18) R4 - monounsaturated FA R5 -other (C26, C24) NJ
- R total 3 Coenzyme A ⇌ Palmitoyl-CoA (n-C16:0CoA) in the cytosol. R group to palmitate conversion, encoded by ''. cytosolic conversion of pooled FA into palmitate (so subsequent transport into mit w/ FA oxidation can occur). Since Carbon stoichiometry normalized wrt C16 ratio between Rgroupcoa and pmtcoa is 1:1 HR fatty acid metabolism - R groups = acyl groups, Rtotal, Rtotal2, Rtotal3 correspond to three possible acyl groups added to glycerol R1 - C16 groups R2 - essential FA + associated derivatives R3 - non-essential, dietary FA (C18) R4 - monounsaturated FA R5 -other (C26, C24) NJ
- R total 2 coenzyme A ⇌ Palmitoyl-CoA (n-C16:0CoA) in the cytosol. R group to palmitate conversion, encoded by ''. cytosolic conversion of pooled FA into palmitate (so subsequent transport into mit w/ FA oxidation can occur). Since Carbon stoichiometry normalized wrt C16 ratio between Rgroupcoa and pmtcoa is 1:1 HR fatty acid metabolism - R groups = acyl groups, Rtotal, Rtotal2, Rtotal3 correspond to three possible acyl groups added to glycerol R1 - C16 groups R2 - essential FA + associated derivatives R3 - non-essential, dietary FA (C18) R4 - monounsaturated FA R5 -other (C26, C24) NJ
- R group 1 Coenzyme A → R total Coenzyme A in the cytosol. R total flux, encoded by ''. User defined, tissue specific fluxes that can be customized w/ various ratios of R1 through R5 NJ
- CoA + R total 2 position ⇌ R total 2 coenzyme A in the cytosol. R group coenzyme a ligase, encoded by ''. HR fatty acid metabolism - R groups = acyl groups, Rtotal, Rtotal2, Rtotal3 correspond to three possible acyl groups added to glycerol Carbon stoichiometry normalized wrt C16 R1 - C16 groups R2 - essential FA + associated derivatives R3 - non-essential, dietary FA (C18) R4 - monounsaturated FA R5 -other (C26, C24) NJ
- FADH2 [mitochondrion] + Hexadecenoyl-CoA (n-C16:1CoA) [cytosol] → FAD [mitochondrion] + R group 1 Coenzyme A [cytosol]. R group artificial flux (C16:1), encoded by ''.
- Tetradecanoyl-CoA (n-C14:0CoA) → 0.875 R group 1 Coenzyme A in the cytosol. R group artificial flux, encoded by ''.
- H+ [mitochondrion] + NADPH [mitochondrion] + 2 FADH2 [mitochondrion] + alpha-Linolenoyl-CoA [cytosol] → NADP+ [mitochondrion] + 2 FAD [mitochondrion] + 1.125 R group 2 Coenzyme A [cytosol]. R group artificial flux (C18:3, n-3), encoded by ''.
- R group 2 Coenzyme A + R group 4 Coenzyme A → 2 R total 2 coenzyme A in the cytosol. R total flux 2 position, encoded by ''.
- R group 2 Coenzyme A → R total Coenzyme A in the cytosol. R total flux, encoded by ''. User defined, tissue specific fluxes that can be customized w/ various ratios of R1 through R5 NJ
- H+ [mitochondrion] + NADPH [mitochondrion] + 2 FADH2 [mitochondrion] + gamma-linolenoyl-CoA [cytosol] → NADP+ [mitochondrion] + 2 FAD [mitochondrion] + 1.125 R group 2 Coenzyme A [cytosol]. R group artificial flux, encoded by ''.
- 2 H+ [mitochondrion] + 2 NADPH [mitochondrion] + 2 FADH2 [mitochondrion] + stearidonyl coenzyme A [cytosol] → 2 NADP+ [mitochondrion] + 2 FAD [mitochondrion] + 1.125 R group 2 Coenzyme A [cytosol]. R group artificial flux, encoded by ''.
- H+ [mitochondrion] + NADPH [mitochondrion] + 2 FADH2 [mitochondrion] + dihomo-gamma-linolenyl coenzyme A [cytosol] → NADP+ [mitochondrion] + 2 FAD [mitochondrion] + 1.25 R group 2 Coenzyme A [cytosol]. R group artificial flux, encoded by ''.
- 2 H+ [mitochondrion] + 2 NADPH [mitochondrion] + 2 FADH2 [mitochondrion] + C20:4-CoA [cytosol] → 2 NADP+ [mitochondrion] + 2 FAD [mitochondrion] + 1.25 R group 2 Coenzyme A [cytosol]. R group artificial flux, encoded by ''.
- arachidyl coenzyme A → 1.25 R group 2 Coenzyme A in the cytosol. R group artificial flux, encoded by ''.
- 2 H+ [mitochondrion] + 2 NADPH [mitochondrion] + 3 FADH2 [mitochondrion] + timnodonyl coenzyme A [cytosol] → 2 NADP+ [mitochondrion] + 3 FAD [mitochondrion] + 1.25 R group 2 Coenzyme A [cytosol]. R group artificial flux, encoded by ''.
- 2 H+ [mitochondrion] + 2 NADPH [mitochondrion] + 2 FADH2 [mitochondrion] + adrenyl coenzyme A [cytosol] → 2 NADP+ [mitochondrion] + 2 FAD [mitochondrion] + 1.375 R group 2 Coenzyme A [cytosol]. R group artificial flux, encoded by ''.
- H+ [mitochondrion] + NADPH [mitochondrion] + FADH2 [mitochondrion] + linoleic coenzyme A [cytosol] → NADP+ [mitochondrion] + FAD [mitochondrion] + 1.125 R group 2 Coenzyme A [cytosol]. R group artificial flux, encoded by ''.
- 2 H+ [mitochondrion] + 2 NADPH [mitochondrion] + 3 FADH2 [mitochondrion] + clupanodonyl CoA [cytosol] → 2 NADP+ [mitochondrion] + 3 FAD [mitochondrion] + 1.375 R group 2 Coenzyme A [cytosol]. R group artificial flux, encoded by ''.
- 2 H+ [mitochondrion] + 2 NADPH [mitochondrion] + 3 FADH2 [mitochondrion] + docosa-4,7,10,13,16-pentaenoyl coenzyme A [cytosol] → 2 NADP+ [mitochondrion] + 3 FAD [mitochondrion] + 1.375 R group 2 Coenzyme A [cytosol]. R group artificial flux, encoded by ''.
- 3 H+ [mitochondrion] + 3 NADPH [mitochondrion] + 3 FADH2 [mitochondrion] + cervonyl coenzyme A [cytosol] → 3 NADP+ [mitochondrion] + 3 FAD [mitochondrion] + 1.375 R group 2 Coenzyme A [cytosol]. R group artificial flux, encoded by ''.
- Stearoyl-CoA (n-C18:0CoA) → 1.125 R group 3 Coenzyme A in the cytosol. R group artificial flux, encoded by ''.
- R group 3 Coenzyme A → R total Coenzyme A in the cytosol. R total flux, encoded by ''. User defined, tissue specific fluxes that can be customized w/ various ratios of R1 through R5 NJ
- FADH2 [mitochondrion] + Octadecenoyl-CoA (n-C18:1CoA) [cytosol] → FAD [mitochondrion] + 1.125 R group 3 Coenzyme A [cytosol]. R group artificial flux, encoded by ''.
- FADH2 [mitochondrion] + vaccenyl coenzyme A [cytosol] → FAD [mitochondrion] + 1.125 R group 3 Coenzyme A [cytosol]. R group artificial flux, encoded by ''.
- 2 FADH2 [mitochondrion] + linoelaidyl coenzyme A [cytosol] → 2 FAD [mitochondrion] + 1.125 R group 3 Coenzyme A [cytosol]. R group artificial flux, encoded by ''.
- FADH2 [mitochondrion] + Hexadecenoyl-CoA (n-C16:1CoA) [cytosol] → FAD [mitochondrion] + R group 4 Coenzyme A [cytosol]. R group artificial flux, encoded by ''.
- R group 4 Coenzyme A → R total Coenzyme A in the cytosol. R total flux, encoded by ''. User defined, tissue specific fluxes that can be customized w/ various ratios of R1 through R5 NJ
- FADH2 [mitochondrion] + Octadecenoyl-CoA (n-C18:1CoA) [cytosol] → FAD [mitochondrion] + 1.125 R group 4 Coenzyme A [cytosol]. R group artificial flux, encoded by ''.
- FADH2 [mitochondrion] + vaccenyl coenzyme A [cytosol] → FAD [mitochondrion] + 1.125 R group 4 Coenzyme A [cytosol]. R group artificial flux, encoded by ''.
- 2 FADH2 [mitochondrion] + linoelaidyl coenzyme A [cytosol] → 2 FAD [mitochondrion] + 1.125 R group 4 Coenzyme A [cytosol]. R group artificial flux, encoded by ''.
- FADH2 [mitochondrion] + nervonyl coenzyme A [cytosol] → FAD [mitochondrion] + 1.5 R group 4 Coenzyme A [cytosol]. R group artificial flux, encoded by ''.
- FADH2 [mitochondrion] + trans-Octadec-2-enoyl-CoA [cytosol] → FAD [mitochondrion] + 1.125 R group 4 Coenzyme A [cytosol]. R group artificial flux, encoded by ''.
- lignocericyl coenzyme A → 1.5 R group 5 Coenzyme A in the cytosol. R group artificial flux, encoded by ''.
- R group 5 Coenzyme A → R total Coenzyme A in the cytosol. R total flux, encoded by ''. User defined, tissue specific fluxes that can be customized w/ various ratios of R1 through R5 NJ
- Hexacosanoyl-CoA (n-C26:0CoA) → 1.625 R group 5 Coenzyme A in the cytosol. R group artificial flux, encoded by ''.
- 2 H+ [mitochondrion] + 2 NADPH [mitochondrion] + 2 FADH2 [mitochondrion] + eicosatetranoyl coenzyme A [cytosol] → 2 NADP+ [mitochondrion] + 2 FAD [mitochondrion] + 1.25 R group 5 Coenzyme A [cytosol]. R group artificial flux, encoded by ''.
- 2 H+ [mitochondrion] + 2 NADPH [mitochondrion] + 3 FADH2 [mitochondrion] + tetracosapentaenoyl coenzyme A, n-6 [cytosol] → 2 NADP+ [mitochondrion] + 3 FAD [mitochondrion] + 1.5 R group 5 Coenzyme A [cytosol]. R group artificial flux, encoded by ''.
- 2 H+ [mitochondrion] + 2 NADPH [mitochondrion] + 3 FADH2 [mitochondrion] + tetracosapentaenoyl coenzyme A, n-3 [cytosol] → 2 NADP+ [mitochondrion] + 3 FAD [mitochondrion] + 1.5 R group 5 Coenzyme A [cytosol]. R group artificial flux, encoded by ''.
- 2 H+ [mitochondrion] + 2 NADPH [mitochondrion] + 2 FADH2 [mitochondrion] + tetracosatetraenoyl coenzyme A [cytosol] → 2 NADP+ [mitochondrion] + 2 FAD [mitochondrion] + 1.5 R group 5 Coenzyme A [cytosol]. R group artificial flux, encoded by ''.
- 3 H+ [mitochondrion] + 3 NADPH [mitochondrion] + 3 FADH2 [mitochondrion] + tetracosahexaenoyl coenzyme A [cytosol] → 3 NADP+ [mitochondrion] + 3 FAD [mitochondrion] + 1.5 R group 5 Coenzyme A [cytosol]. R group artificial flux, encoded by ''.
- FADH2 [mitochondrion] + trans-Hexadec-2-enoyl-CoA [cytosol] → FAD [mitochondrion] + R group 6 Coenzyme A [cytosol]. R group artificial flux, encoded by ''.
- R group 6 Coenzyme A → R total Coenzyme A in the cytosol. R total flux, encoded by ''. User defined, tissue specific fluxes that can be customized w/ various ratios of R1 through R6 NJ
- R total Coenzyme A ⇌ Palmitoyl-CoA (n-C16:0CoA) in the mitochondrion. R group to palmitate conversion, encoded by ''. cytosolic conversion of pooled FA into palmitate (so subsequent transport into mit w/ FA oxidation can occur). Since Carbon stoichiometry normalized wrt C16 ratio between Rgroupcoa and pmtcoa is 1:1 HR fatty acid metabolism - R groups = acyl groups, Rtotal, Rtotal2, Rtotal3 correspond to three possible acyl groups added to glycerol R1 - C16 groups R2 - essential FA + associated derivatives R3 - non-essential, dietary FA (C18) R4 - monounsaturated FA R5 -other (C26, C24) NJ
- R total 2 coenzyme A ⇌ Palmitoyl-CoA (n-C16:0CoA) in the mitochondrion. R group to palmitate conversion, encoded by ''. cytosolic conversion of pooled FA into palmitate (so subsequent transport into mit w/ FA oxidation can occur). Since Carbon stoichiometry normalized wrt C16 ratio between Rgroupcoa and pmtcoa is 1:1 HR fatty acid metabolism - R groups = acyl groups, Rtotal, Rtotal2, Rtotal3 correspond to three possible acyl groups added to glycerol R1 - C16 groups R2 - essential FA + associated derivatives R3 - non-essential, dietary FA (C18) R4 - monounsaturated FA R5 -other (C26, C24) NJ
- R total 3 Coenzyme A ⇌ Palmitoyl-CoA (n-C16:0CoA) in the mitochondrion. R group to palmitate conversion, encoded by ''. cytosolic conversion of pooled FA into palmitate (so subsequent transport into mit w/ FA oxidation can occur). Since Carbon stoichiometry normalized wrt C16 ratio between Rgroupcoa and pmtcoa is 1:1 HR fatty acid metabolism - R groups = acyl groups, Rtotal, Rtotal2, Rtotal3 correspond to three possible acyl groups added to glycerol R1 - C16 groups R2 - essential FA + associated derivatives R3 - non-essential, dietary FA (C18) R4 - monounsaturated FA R5 -other (C26, C24) NJ